One subsystem of Pseudomonas putida KT2440 (brsynth/rptools), a genome-scale metabolic model of Pseudomonas putida KT2440: 5 reactions and 4 genes.

1. R2579B3B7, EC 1.1.1.363, 1.1.1.49
   D-glucopyranose 6-phosphate + NADP(+) → H(+) + 6-phospho-D-glucono-1,5-lactone + NADPH  (cytoplasm)
   Genes: Q88P31_PSEPK
   Rhea 15841, 15842; KEGG R00835; MetaNetX MNXR99907

2. R3BABACC5, EC 3.1.1.31
   H2O + 6-phospho-D-glucono-1,5-lactone → H(+) + 6-phospho-D-gluconate  (cytoplasm)
   Genes: Q88P30_PSEPK
   Rhea 12556, 12557; KEGG R02035; MetaNetX MNXR102539

3. RE3198A0B, EC 1.1.1.351, 1.1.1.44
   6-phospho-D-gluconate + NADP(+) → CO2 + D-ribulose 5-phosphate + NADPH  (cytoplasm)
   Genes: Q88FP6_PSEPK
   Rhea 10116, 10117; KEGG R01528; MetaNetX MNXR100389

4. R243773E7, EC 5.1.3.1
   D-ribulose 5-phosphate ⇌ D-xylulose 5-phosphate  (cytoplasm)
   Genes: Q88QS3_PSEPK
   Rhea 13677, 13678; KEGG R01529; MetaNetX MNXR104083

5. RD7AE4A96, EC 1.1.1.363, 1.1.1.49
   NADP(+) + beta-D-glucose 6-phosphate → H(+) + 6-phospho-D-glucono-1,5-lactone + NADPH  (cytoplasm)
   Genes: Q88P31_PSEPK
   KEGG R02736; MetaNetX MNXR99903

Subsystem: seed:Pentose phosphate pathway/Glucose6P to Sedoheptulose7P and Glyceraldehyde3P